Reactions with no subsystem in an organism or community that the file does not name (part 246 of 494)
Subsystem of ME_matrix_GlcAer_WT (opencobra/cobratoolbox), a genome-scale metabolic model of an organism or community that the file does not name. It holds 61636 reactions.

- 327 EF-G.GTP + 20 EF-Tu.GTP.ala1-tRNA + 9 EF-Tu.GTP.ala2-tRNA + 18 EF-Tu.GTP.arg1-tRNA + 5 EF-Tu.GTP.argX-tRNA + 13 EF-Tu.GTP.asn1-tRNA + 22 EF-Tu.GTP.asp1-tRNA + EF-Tu.GTP.cysT-tRNA + 13 EF-Tu.GTP.gln1-tRNA + 6 EF-Tu.GTP.gln2-tRNA + 25 EF-Tu.GTP.glu1-tRNA + 8 EF-Tu.GTP.gly1-tRNA + 3 EF-Tu.GTP.glyT-tRNA + 7 EF-Tu.GTP.glyU-tRNA + 9 EF-Tu.GTP.hisR-tRNA + 13 EF-Tu.GTP.ile1-tRNA + 2 EF-Tu.GTP.ile2-tRNA + 11 EF-Tu.GTP.leu1-tRNA + 8 EF-Tu.GTP.leu2-tRNA + 8 EF-Tu.GTP.leuU-tRNA + 4 EF-Tu.GTP.leuW-tRNA + 5 EF-Tu.GTP.leuZ-tRNA + 8 EF-Tu.GTP.lys1-tRNA + 9 EF-Tu.GTP.met1-tRNA + 22 EF-Tu.GTP.phe1-tRNA + 6 EF-Tu.GTP.pro1-tRNA + 6 EF-Tu.GTP.pro2-tRNA + 2 EF-Tu.GTP.proL-tRNA + 4 EF-Tu.GTP.proM-tRNA + 2 EF-Tu.GTP.ser1-tRNA + 4 EF-Tu.GTP.serV-tRNA + 6 EF-Tu.GTP.thr1-tRNA + 4 EF-Tu.GTP.thr2-tRNA + 2 EF-Tu.GTP.thr3-tRNA + 6 EF-Tu.GTP.thrU-tRNA + 8 EF-Tu.GTP.trpT-tRNA + 11 EF-Tu.GTP.tyr1-tRNA + 3 EF-Tu.GTP.val1-tRNA + 5 EF-Tu.GTP.val2-tRNA + 9 EF-Tu.GTP.val3-tRNA + 1635 mg2 + rib_ini_b3859_1 -> rib_70_elo1_b3859_1_cplx. tl_elo_b3859_1_rib1, no gene assigned.
- 326 H2O + rib_70_elo1_b3859_1_cplx -> 326 EF-G.GDP + 326 EF-Tu.GDP + 20 ala1_tRNA + 9 ala2_tRNA + 18 arg1_tRNA + 5 argX_tRNA + 13 asn1_tRNA + 22 asp1_tRNA + cysT_tRNA + fmet_tRNA + 13 gln1_tRNA + 6 gln2_tRNA + 25 glu1_tRNA + 8 gly1_tRNA + 3 glyT_tRNA + 7 glyU_tRNA + 652 H+ + 9 hisR_tRNA + 13 ile1_tRNA + 2 ile2_tRNA + 11 leu1_tRNA + 8 leu2_tRNA + 8 leuU_tRNA + 4 leuW_tRNA + 5 leuZ_tRNA + 8 lys1_tRNA + 9 met1_tRNA + 1635 mg2 + 22 phe1_tRNA + 652 Phosphate + 6 pro1_tRNA + 6 pro2_tRNA + 2 proL_tRNA + 4 proM_tRNA + rib_70_elo2_b3859_1_cplx + 2 ser1_tRNA + 4 serV_tRNA + 6 thr1_tRNA + 4 thr2_tRNA + 2 thr3_tRNA + 6 thrU_tRNA + 8 trpT_tRNA + 10 tyr1_tRNA + 3 val1_tRNA + 5 val2_tRNA + 9 val3_tRNA. tl_elo_b3859_1_rib2, no gene assigned.
- 2943 EF-G.GTP + 180 EF-Tu.GTP.ala1-tRNA + 81 EF-Tu.GTP.ala2-tRNA + 162 EF-Tu.GTP.arg1-tRNA + 45 EF-Tu.GTP.argX-tRNA + 117 EF-Tu.GTP.asn1-tRNA + 198 EF-Tu.GTP.asp1-tRNA + 9 EF-Tu.GTP.cysT-tRNA + 117 EF-Tu.GTP.gln1-tRNA + 54 EF-Tu.GTP.gln2-tRNA + 225 EF-Tu.GTP.glu1-tRNA + 72 EF-Tu.GTP.gly1-tRNA + 27 EF-Tu.GTP.glyT-tRNA + 63 EF-Tu.GTP.glyU-tRNA + 81 EF-Tu.GTP.hisR-tRNA + 117 EF-Tu.GTP.ile1-tRNA + 18 EF-Tu.GTP.ile2-tRNA + 99 EF-Tu.GTP.leu1-tRNA + 72 EF-Tu.GTP.leu2-tRNA + 72 EF-Tu.GTP.leuU-tRNA + 36 EF-Tu.GTP.leuW-tRNA + 45 EF-Tu.GTP.leuZ-tRNA + 72 EF-Tu.GTP.lys1-tRNA + 81 EF-Tu.GTP.met1-tRNA + 198 EF-Tu.GTP.phe1-tRNA + 54 EF-Tu.GTP.pro1-tRNA + 54 EF-Tu.GTP.pro2-tRNA + 18 EF-Tu.GTP.proL-tRNA + 36 EF-Tu.GTP.proM-tRNA + 18 EF-Tu.GTP.ser1-tRNA + 36 EF-Tu.GTP.serV-tRNA + 54 EF-Tu.GTP.thr1-tRNA + 36 EF-Tu.GTP.thr2-tRNA + 18 EF-Tu.GTP.thr3-tRNA + 54 EF-Tu.GTP.thrU-tRNA + 72 EF-Tu.GTP.trpT-tRNA + 99 EF-Tu.GTP.tyr1-tRNA + 27 EF-Tu.GTP.val1-tRNA + 45 EF-Tu.GTP.val2-tRNA + 81 EF-Tu.GTP.val3-tRNA + 14715 mg2 + rib_ini_b3859_9 -> rib_70_elo1_b3859_9_cplx. tl_elo_b3859_9_rib1, no gene assigned.
- 2934 H2O + rib_70_elo1_b3859_9_cplx -> 2934 EF-G.GDP + 2934 EF-Tu.GDP + 180 ala1_tRNA + 81 ala2_tRNA + 162 arg1_tRNA + 45 argX_tRNA + 117 asn1_tRNA + 198 asp1_tRNA + 9 cysT_tRNA + 9 fmet_tRNA + 117 gln1_tRNA + 54 gln2_tRNA + 225 glu1_tRNA + 72 gly1_tRNA + 27 glyT_tRNA + 63 glyU_tRNA + 5868 H+ + 81 hisR_tRNA + 117 ile1_tRNA + 18 ile2_tRNA + 99 leu1_tRNA + 72 leu2_tRNA + 72 leuU_tRNA + 36 leuW_tRNA + 45 leuZ_tRNA + 72 lys1_tRNA + 81 met1_tRNA + 14715 mg2 + 198 phe1_tRNA + 5868 Phosphate + 54 pro1_tRNA + 54 pro2_tRNA + 18 proL_tRNA + 36 proM_tRNA + rib_70_elo2_b3859_9_cplx + 18 ser1_tRNA + 36 serV_tRNA + 54 thr1_tRNA + 36 thr2_tRNA + 18 thr3_tRNA + 54 thrU_tRNA + 72 trpT_tRNA + 90 tyr1_tRNA + 27 val1_tRNA + 45 val2_tRNA + 81 val3_tRNA. tl_elo_b3859_9_rib2, no gene assigned.
- 2484 EF-G.GTP + 264 EF-Tu.GTP.ala1-tRNA + 36 EF-Tu.GTP.arg1-tRNA + 84 EF-Tu.GTP.asn1-tRNA + 144 EF-Tu.GTP.asp1-tRNA + 24 EF-Tu.GTP.cysT-tRNA + 144 EF-Tu.GTP.gln1-tRNA + 24 EF-Tu.GTP.gln2-tRNA + 144 EF-Tu.GTP.glu1-tRNA + 168 EF-Tu.GTP.gly1-tRNA + 36 EF-Tu.GTP.hisR-tRNA + 72 EF-Tu.GTP.ile1-tRNA + 156 EF-Tu.GTP.leu1-tRNA + 12 EF-Tu.GTP.leu2-tRNA + 24 EF-Tu.GTP.leuZ-tRNA + 228 EF-Tu.GTP.lys1-tRNA + 72 EF-Tu.GTP.met1-tRNA + 144 EF-Tu.GTP.phe1-tRNA + 84 EF-Tu.GTP.pro1-tRNA + 12 EF-Tu.GTP.ser1-tRNA + 60 EF-Tu.GTP.ser2-tRNA + 12 EF-Tu.GTP.ser3-tRNA + 36 EF-Tu.GTP.serV-tRNA + 48 EF-Tu.GTP.thr1-tRNA + 48 EF-Tu.GTP.thr2-tRNA + 12 EF-Tu.GTP.thrU-tRNA + 36 EF-Tu.GTP.trpT-tRNA + 96 EF-Tu.GTP.tyr1-tRNA + 156 EF-Tu.GTP.val1-tRNA + 24 EF-Tu.GTP.val2-tRNA + 84 EF-Tu.GTP.val3-tRNA + 12420 mg2 + rib_ini_b3860_12 -> rib_70_elo1_b3860_12_cplx. tl_elo_b3860_12_rib1, no gene assigned.
- 2472 H2O + rib_70_elo1_b3860_12_cplx -> 2472 EF-G.GDP + 2472 EF-Tu.GDP + 264 ala1_tRNA + 36 arg1_tRNA + 84 asn1_tRNA + 144 asp1_tRNA + 24 cysT_tRNA + 12 fmet_tRNA + 144 gln1_tRNA + 24 gln2_tRNA + 144 glu1_tRNA + 168 gly1_tRNA + 4944 H+ + 36 hisR_tRNA + 72 ile1_tRNA + 156 leu1_tRNA + 12 leu2_tRNA + 24 leuZ_tRNA + 216 lys1_tRNA + 72 met1_tRNA + 12420 mg2 + 144 phe1_tRNA + 4944 Phosphate + 84 pro1_tRNA + rib_70_elo2_b3860_12_cplx + 12 ser1_tRNA + 60 ser2_tRNA + 12 ser3_tRNA + 36 serV_tRNA + 48 thr1_tRNA + 48 thr2_tRNA + 12 thrU_tRNA + 36 trpT_tRNA + 96 tyr1_tRNA + 156 val1_tRNA + 24 val2_tRNA + 84 val3_tRNA. tl_elo_b3860_12_rib2, no gene assigned.
- 207 EF-G.GTP + 22 EF-Tu.GTP.ala1-tRNA + 3 EF-Tu.GTP.arg1-tRNA + 7 EF-Tu.GTP.asn1-tRNA + 12 EF-Tu.GTP.asp1-tRNA + 2 EF-Tu.GTP.cysT-tRNA + 12 EF-Tu.GTP.gln1-tRNA + 2 EF-Tu.GTP.gln2-tRNA + 12 EF-Tu.GTP.glu1-tRNA + 14 EF-Tu.GTP.gly1-tRNA + 3 EF-Tu.GTP.hisR-tRNA + 6 EF-Tu.GTP.ile1-tRNA + 13 EF-Tu.GTP.leu1-tRNA + EF-Tu.GTP.leu2-tRNA + 2 EF-Tu.GTP.leuZ-tRNA + 19 EF-Tu.GTP.lys1-tRNA + 6 EF-Tu.GTP.met1-tRNA + 12 EF-Tu.GTP.phe1-tRNA + 7 EF-Tu.GTP.pro1-tRNA + EF-Tu.GTP.ser1-tRNA + 5 EF-Tu.GTP.ser2-tRNA + EF-Tu.GTP.ser3-tRNA + 3 EF-Tu.GTP.serV-tRNA + 4 EF-Tu.GTP.thr1-tRNA + 4 EF-Tu.GTP.thr2-tRNA + EF-Tu.GTP.thrU-tRNA + 3 EF-Tu.GTP.trpT-tRNA + 8 EF-Tu.GTP.tyr1-tRNA + 13 EF-Tu.GTP.val1-tRNA + 2 EF-Tu.GTP.val2-tRNA + 7 EF-Tu.GTP.val3-tRNA + 1035 mg2 + rib_ini_b3860_1 -> rib_70_elo1_b3860_1_cplx. tl_elo_b3860_1_rib1, no gene assigned.
- 206 H2O + rib_70_elo1_b3860_1_cplx -> 206 EF-G.GDP + 206 EF-Tu.GDP + 22 ala1_tRNA + 3 arg1_tRNA + 7 asn1_tRNA + 12 asp1_tRNA + 2 cysT_tRNA + fmet_tRNA + 12 gln1_tRNA + 2 gln2_tRNA + 12 glu1_tRNA + 14 gly1_tRNA + 412 H+ + 3 hisR_tRNA + 6 ile1_tRNA + 13 leu1_tRNA + leu2_tRNA + 2 leuZ_tRNA + 18 lys1_tRNA + 6 met1_tRNA + 1035 mg2 + 12 phe1_tRNA + 412 Phosphate + 7 pro1_tRNA + rib_70_elo2_b3860_1_cplx + ser1_tRNA + 5 ser2_tRNA + ser3_tRNA + 3 serV_tRNA + 4 thr1_tRNA + 4 thr2_tRNA + thrU_tRNA + 3 trpT_tRNA + 8 tyr1_tRNA + 13 val1_tRNA + 2 val2_tRNA + 7 val3_tRNA. tl_elo_b3860_1_rib2, no gene assigned.
- 1242 EF-G.GTP + 132 EF-Tu.GTP.ala1-tRNA + 18 EF-Tu.GTP.arg1-tRNA + 42 EF-Tu.GTP.asn1-tRNA + 72 EF-Tu.GTP.asp1-tRNA + 12 EF-Tu.GTP.cysT-tRNA + 72 EF-Tu.GTP.gln1-tRNA + 12 EF-Tu.GTP.gln2-tRNA + 72 EF-Tu.GTP.glu1-tRNA + 84 EF-Tu.GTP.gly1-tRNA + 18 EF-Tu.GTP.hisR-tRNA + 36 EF-Tu.GTP.ile1-tRNA + 78 EF-Tu.GTP.leu1-tRNA + 6 EF-Tu.GTP.leu2-tRNA + 12 EF-Tu.GTP.leuZ-tRNA + 114 EF-Tu.GTP.lys1-tRNA + 36 EF-Tu.GTP.met1-tRNA + 72 EF-Tu.GTP.phe1-tRNA + 42 EF-Tu.GTP.pro1-tRNA + 6 EF-Tu.GTP.ser1-tRNA + 30 EF-Tu.GTP.ser2-tRNA + 6 EF-Tu.GTP.ser3-tRNA + 18 EF-Tu.GTP.serV-tRNA + 24 EF-Tu.GTP.thr1-tRNA + 24 EF-Tu.GTP.thr2-tRNA + 6 EF-Tu.GTP.thrU-tRNA + 18 EF-Tu.GTP.trpT-tRNA + 48 EF-Tu.GTP.tyr1-tRNA + 78 EF-Tu.GTP.val1-tRNA + 12 EF-Tu.GTP.val2-tRNA + 42 EF-Tu.GTP.val3-tRNA + 6210 mg2 + rib_ini_b3860_6 -> rib_70_elo1_b3860_6_cplx. tl_elo_b3860_6_rib1, no gene assigned.
- 1236 H2O + rib_70_elo1_b3860_6_cplx -> 1236 EF-G.GDP + 1236 EF-Tu.GDP + 132 ala1_tRNA + 18 arg1_tRNA + 42 asn1_tRNA + 72 asp1_tRNA + 12 cysT_tRNA + 6 fmet_tRNA + 72 gln1_tRNA + 12 gln2_tRNA + 72 glu1_tRNA + 84 gly1_tRNA + 2472 H+ + 18 hisR_tRNA + 36 ile1_tRNA + 78 leu1_tRNA + 6 leu2_tRNA + 12 leuZ_tRNA + 108 lys1_tRNA + 36 met1_tRNA + 6210 mg2 + 72 phe1_tRNA + 2472 Phosphate + 42 pro1_tRNA + rib_70_elo2_b3860_6_cplx + 6 ser1_tRNA + 30 ser2_tRNA + 6 ser3_tRNA + 18 serV_tRNA + 24 thr1_tRNA + 24 thr2_tRNA + 6 thrU_tRNA + 18 trpT_tRNA + 48 tyr1_tRNA + 78 val1_tRNA + 12 val2_tRNA + 42 val3_tRNA. tl_elo_b3860_6_rib2, no gene assigned.
- 5928 EF-G.GTP + 299 EF-Tu.GTP.ala1-tRNA + 169 EF-Tu.GTP.ala2-tRNA + 351 EF-Tu.GTP.arg1-tRNA + 39 EF-Tu.GTP.argX-tRNA + 221 EF-Tu.GTP.asn1-tRNA + 442 EF-Tu.GTP.asp1-tRNA + 117 EF-Tu.GTP.cysT-tRNA + 338 EF-Tu.GTP.gln1-tRNA + 130 EF-Tu.GTP.gln2-tRNA + 351 EF-Tu.GTP.glu1-tRNA + 234 EF-Tu.GTP.gly1-tRNA + 26 EF-Tu.GTP.glyT-tRNA + 52 EF-Tu.GTP.glyU-tRNA + 156 EF-Tu.GTP.hisR-tRNA + 364 EF-Tu.GTP.ile1-tRNA + 13 EF-Tu.GTP.ile2-tRNA + 429 EF-Tu.GTP.leu1-tRNA + 52 EF-Tu.GTP.leu2-tRNA + 104 EF-Tu.GTP.leuU-tRNA + 13 EF-Tu.GTP.leuW-tRNA + 52 EF-Tu.GTP.leuZ-tRNA + 273 EF-Tu.GTP.lys1-tRNA + 91 EF-Tu.GTP.met1-tRNA + 338 EF-Tu.GTP.phe1-tRNA + 156 EF-Tu.GTP.pro1-tRNA + 26 EF-Tu.GTP.pro2-tRNA + 13 EF-Tu.GTP.proL-tRNA + 26 EF-Tu.GTP.proM-tRNA + 39 EF-Tu.GTP.ser1-tRNA + 39 EF-Tu.GTP.ser2-tRNA + 52 EF-Tu.GTP.ser3-tRNA + 13 EF-Tu.GTP.serT-tRNA + 91 EF-Tu.GTP.serV-tRNA + 130 EF-Tu.GTP.thr1-tRNA + 26 EF-Tu.GTP.thr2-tRNA + 78 EF-Tu.GTP.thr3-tRNA + 52 EF-Tu.GTP.trpT-tRNA + 247 EF-Tu.GTP.tyr1-tRNA + 195 EF-Tu.GTP.val1-tRNA + 52 EF-Tu.GTP.val2-tRNA + 39 EF-Tu.GTP.val3-tRNA + 29640 mg2 + rib_ini_b3867_13 -> rib_70_elo1_b3867_13_cplx. tl_elo_b3867_13_rib1, no gene assigned.
- 5915 H2O + rib_70_elo1_b3867_13_cplx -> 5915 EF-G.GDP + 5915 EF-Tu.GDP + 299 ala1_tRNA + 169 ala2_tRNA + 351 arg1_tRNA + 39 argX_tRNA + 221 asn1_tRNA + 442 asp1_tRNA + 117 cysT_tRNA + 13 fmet_tRNA + 338 gln1_tRNA + 130 gln2_tRNA + 351 glu1_tRNA + 234 gly1_tRNA + 26 glyT_tRNA + 52 glyU_tRNA + 11830 H+ + 156 hisR_tRNA + 351 ile1_tRNA + 13 ile2_tRNA + 429 leu1_tRNA + 52 leu2_tRNA + 104 leuU_tRNA + 13 leuW_tRNA + 52 leuZ_tRNA + 273 lys1_tRNA + 91 met1_tRNA + 29640 mg2 + 338 phe1_tRNA + 11830 Phosphate + 156 pro1_tRNA + 26 pro2_tRNA + 13 proL_tRNA + 26 proM_tRNA + rib_70_elo2_b3867_13_cplx + 39 ser1_tRNA + 39 ser2_tRNA + 52 ser3_tRNA + 13 serT_tRNA + 91 serV_tRNA + 130 thr1_tRNA + 26 thr2_tRNA + 78 thr3_tRNA + 52 trpT_tRNA + 247 tyr1_tRNA + 195 val1_tRNA + 52 val2_tRNA + 39 val3_tRNA. tl_elo_b3867_13_rib2, no gene assigned.
- 456 EF-G.GTP + 23 EF-Tu.GTP.ala1-tRNA + 13 EF-Tu.GTP.ala2-tRNA + 27 EF-Tu.GTP.arg1-tRNA + 3 EF-Tu.GTP.argX-tRNA + 17 EF-Tu.GTP.asn1-tRNA + 34 EF-Tu.GTP.asp1-tRNA + 9 EF-Tu.GTP.cysT-tRNA + 26 EF-Tu.GTP.gln1-tRNA + 10 EF-Tu.GTP.gln2-tRNA + 27 EF-Tu.GTP.glu1-tRNA + 18 EF-Tu.GTP.gly1-tRNA + 2 EF-Tu.GTP.glyT-tRNA + 4 EF-Tu.GTP.glyU-tRNA + 12 EF-Tu.GTP.hisR-tRNA + 28 EF-Tu.GTP.ile1-tRNA + EF-Tu.GTP.ile2-tRNA + 33 EF-Tu.GTP.leu1-tRNA + 4 EF-Tu.GTP.leu2-tRNA + 8 EF-Tu.GTP.leuU-tRNA + EF-Tu.GTP.leuW-tRNA + 4 EF-Tu.GTP.leuZ-tRNA + 21 EF-Tu.GTP.lys1-tRNA + 7 EF-Tu.GTP.met1-tRNA + 26 EF-Tu.GTP.phe1-tRNA + 12 EF-Tu.GTP.pro1-tRNA + 2 EF-Tu.GTP.pro2-tRNA + EF-Tu.GTP.proL-tRNA + 2 EF-Tu.GTP.proM-tRNA + 3 EF-Tu.GTP.ser1-tRNA + 3 EF-Tu.GTP.ser2-tRNA + 4 EF-Tu.GTP.ser3-tRNA + EF-Tu.GTP.serT-tRNA + 7 EF-Tu.GTP.serV-tRNA + 10 EF-Tu.GTP.thr1-tRNA + 2 EF-Tu.GTP.thr2-tRNA + 6 EF-Tu.GTP.thr3-tRNA + 4 EF-Tu.GTP.trpT-tRNA + 19 EF-Tu.GTP.tyr1-tRNA + 15 EF-Tu.GTP.val1-tRNA + 4 EF-Tu.GTP.val2-tRNA + 3 EF-Tu.GTP.val3-tRNA + 2280 mg2 + rib_ini_b3867_1 -> rib_70_elo1_b3867_1_cplx. tl_elo_b3867_1_rib1, no gene assigned.
- 455 H2O + rib_70_elo1_b3867_1_cplx -> 455 EF-G.GDP + 455 EF-Tu.GDP + 23 ala1_tRNA + 13 ala2_tRNA + 27 arg1_tRNA + 3 argX_tRNA + 17 asn1_tRNA + 34 asp1_tRNA + 9 cysT_tRNA + fmet_tRNA + 26 gln1_tRNA + 10 gln2_tRNA + 27 glu1_tRNA + 18 gly1_tRNA + 2 glyT_tRNA + 4 glyU_tRNA + 910 H+ + 12 hisR_tRNA + 27 ile1_tRNA + ile2_tRNA + 33 leu1_tRNA + 4 leu2_tRNA + 8 leuU_tRNA + leuW_tRNA + 4 leuZ_tRNA + 21 lys1_tRNA + 7 met1_tRNA + 2280 mg2 + 26 phe1_tRNA + 910 Phosphate + 12 pro1_tRNA + 2 pro2_tRNA + proL_tRNA + 2 proM_tRNA + rib_70_elo2_b3867_1_cplx + 3 ser1_tRNA + 3 ser2_tRNA + 4 ser3_tRNA + serT_tRNA + 7 serV_tRNA + 10 thr1_tRNA + 2 thr2_tRNA + 6 thr3_tRNA + 4 trpT_tRNA + 19 tyr1_tRNA + 15 val1_tRNA + 4 val2_tRNA + 3 val3_tRNA. tl_elo_b3867_1_rib2, no gene assigned.
- 11856 EF-G.GTP + 598 EF-Tu.GTP.ala1-tRNA + 338 EF-Tu.GTP.ala2-tRNA + 702 EF-Tu.GTP.arg1-tRNA + 78 EF-Tu.GTP.argX-tRNA + 442 EF-Tu.GTP.asn1-tRNA + 884 EF-Tu.GTP.asp1-tRNA + 234 EF-Tu.GTP.cysT-tRNA + 676 EF-Tu.GTP.gln1-tRNA + 260 EF-Tu.GTP.gln2-tRNA + 702 EF-Tu.GTP.glu1-tRNA + 468 EF-Tu.GTP.gly1-tRNA + 52 EF-Tu.GTP.glyT-tRNA + 104 EF-Tu.GTP.glyU-tRNA + 312 EF-Tu.GTP.hisR-tRNA + 728 EF-Tu.GTP.ile1-tRNA + 26 EF-Tu.GTP.ile2-tRNA + 858 EF-Tu.GTP.leu1-tRNA + 104 EF-Tu.GTP.leu2-tRNA + 208 EF-Tu.GTP.leuU-tRNA + 26 EF-Tu.GTP.leuW-tRNA + 104 EF-Tu.GTP.leuZ-tRNA + 546 EF-Tu.GTP.lys1-tRNA + 182 EF-Tu.GTP.met1-tRNA + 676 EF-Tu.GTP.phe1-tRNA + 312 EF-Tu.GTP.pro1-tRNA + 52 EF-Tu.GTP.pro2-tRNA + 26 EF-Tu.GTP.proL-tRNA + 52 EF-Tu.GTP.proM-tRNA + 78 EF-Tu.GTP.ser1-tRNA + 78 EF-Tu.GTP.ser2-tRNA + 104 EF-Tu.GTP.ser3-tRNA + 26 EF-Tu.GTP.serT-tRNA + 182 EF-Tu.GTP.serV-tRNA + 260 EF-Tu.GTP.thr1-tRNA + 52 EF-Tu.GTP.thr2-tRNA + 156 EF-Tu.GTP.thr3-tRNA + 104 EF-Tu.GTP.trpT-tRNA + 494 EF-Tu.GTP.tyr1-tRNA + 390 EF-Tu.GTP.val1-tRNA + 104 EF-Tu.GTP.val2-tRNA + 78 EF-Tu.GTP.val3-tRNA + 59280 mg2 + rib_ini_b3867_26 -> rib_70_elo1_b3867_26_cplx. tl_elo_b3867_26_rib1, no gene assigned.
- 11830 H2O + rib_70_elo1_b3867_26_cplx -> 11830 EF-G.GDP + 11830 EF-Tu.GDP + 598 ala1_tRNA + 338 ala2_tRNA + 702 arg1_tRNA + 78 argX_tRNA + 442 asn1_tRNA + 884 asp1_tRNA + 234 cysT_tRNA + 26 fmet_tRNA + 676 gln1_tRNA + 260 gln2_tRNA + 702 glu1_tRNA + 468 gly1_tRNA + 52 glyT_tRNA + 104 glyU_tRNA + 23660 H+ + 312 hisR_tRNA + 702 ile1_tRNA + 26 ile2_tRNA + 858 leu1_tRNA + 104 leu2_tRNA + 208 leuU_tRNA + 26 leuW_tRNA + 104 leuZ_tRNA + 546 lys1_tRNA + 182 met1_tRNA + 59280 mg2 + 676 phe1_tRNA + 23660 Phosphate + 312 pro1_tRNA + 52 pro2_tRNA + 26 proL_tRNA + 52 proM_tRNA + rib_70_elo2_b3867_26_cplx + 78 ser1_tRNA + 78 ser2_tRNA + 104 ser3_tRNA + 26 serT_tRNA + 182 serV_tRNA + 260 thr1_tRNA + 52 thr2_tRNA + 156 thr3_tRNA + 104 trpT_tRNA + 494 tyr1_tRNA + 390 val1_tRNA + 104 val2_tRNA + 78 val3_tRNA. tl_elo_b3867_26_rib2, no gene assigned.
- 6084 EF-G.GTP + 507 EF-Tu.GTP.ala1-tRNA + 130 EF-Tu.GTP.ala2-tRNA + 416 EF-Tu.GTP.arg1-tRNA + 13 EF-Tu.GTP.argU-tRNA + 65 EF-Tu.GTP.argX-tRNA + 156 EF-Tu.GTP.asn1-tRNA + 325 EF-Tu.GTP.asp1-tRNA + 26 EF-Tu.GTP.cysT-tRNA + 299 EF-Tu.GTP.gln1-tRNA + 78 EF-Tu.GTP.gln2-tRNA + 455 EF-Tu.GTP.glu1-tRNA + 312 EF-Tu.GTP.gly1-tRNA + 13 EF-Tu.GTP.glyT-tRNA + 104 EF-Tu.GTP.glyU-tRNA + 195 EF-Tu.GTP.hisR-tRNA + 299 EF-Tu.GTP.ile1-tRNA + 13 EF-Tu.GTP.ile2-tRNA + 429 EF-Tu.GTP.leu1-tRNA + 65 EF-Tu.GTP.leu2-tRNA + 169 EF-Tu.GTP.leuU-tRNA + 26 EF-Tu.GTP.leuW-tRNA + 78 EF-Tu.GTP.leuZ-tRNA + 182 EF-Tu.GTP.lys1-tRNA + 130 EF-Tu.GTP.met1-tRNA + 182 EF-Tu.GTP.phe1-tRNA + 169 EF-Tu.GTP.pro1-tRNA + 39 EF-Tu.GTP.proL-tRNA + 78 EF-Tu.GTP.proM-tRNA + 65 EF-Tu.GTP.ser1-tRNA + 26 EF-Tu.GTP.ser2-tRNA + 26 EF-Tu.GTP.ser3-tRNA + 39 EF-Tu.GTP.serT-tRNA + 104 EF-Tu.GTP.serV-tRNA + 117 EF-Tu.GTP.thr1-tRNA + 39 EF-Tu.GTP.thr2-tRNA + 169 EF-Tu.GTP.thr3-tRNA + 13 EF-Tu.GTP.thrU-tRNA + 91 EF-Tu.GTP.trpT-tRNA + 65 EF-Tu.GTP.tyr1-tRNA + 221 EF-Tu.GTP.val1-tRNA + 65 EF-Tu.GTP.val2-tRNA + 91 EF-Tu.GTP.val3-tRNA + 30420 mg2 + rib_ini_b3868_13 -> rib_70_elo1_b3868_13_cplx. tl_elo_b3868_13_rib1, no gene assigned.
- 6071 H2O + rib_70_elo1_b3868_13_cplx -> 6071 EF-G.GDP + 6071 EF-Tu.GDP + 507 ala1_tRNA + 130 ala2_tRNA + 416 arg1_tRNA + 13 argU_tRNA + 65 argX_tRNA + 156 asn1_tRNA + 325 asp1_tRNA + 26 cysT_tRNA + 13 fmet_tRNA + 299 gln1_tRNA + 78 gln2_tRNA + 442 glu1_tRNA + 312 gly1_tRNA + 13 glyT_tRNA + 104 glyU_tRNA + 12142 H+ + 195 hisR_tRNA + 299 ile1_tRNA + 13 ile2_tRNA + 429 leu1_tRNA + 65 leu2_tRNA + 169 leuU_tRNA + 26 leuW_tRNA + 78 leuZ_tRNA + 182 lys1_tRNA + 130 met1_tRNA + 30420 mg2 + 182 phe1_tRNA + 12142 Phosphate + 169 pro1_tRNA + 39 proL_tRNA + 78 proM_tRNA + rib_70_elo2_b3868_13_cplx + 65 ser1_tRNA + 26 ser2_tRNA + 26 ser3_tRNA + 39 serT_tRNA + 104 serV_tRNA + 117 thr1_tRNA + 39 thr2_tRNA + 169 thr3_tRNA + 13 thrU_tRNA + 91 trpT_tRNA + 65 tyr1_tRNA + 221 val1_tRNA + 65 val2_tRNA + 91 val3_tRNA. tl_elo_b3868_13_rib2, no gene assigned.
- 468 EF-G.GTP + 39 EF-Tu.GTP.ala1-tRNA + 10 EF-Tu.GTP.ala2-tRNA + 32 EF-Tu.GTP.arg1-tRNA + EF-Tu.GTP.argU-tRNA + 5 EF-Tu.GTP.argX-tRNA + 12 EF-Tu.GTP.asn1-tRNA + 25 EF-Tu.GTP.asp1-tRNA + 2 EF-Tu.GTP.cysT-tRNA + 23 EF-Tu.GTP.gln1-tRNA + 6 EF-Tu.GTP.gln2-tRNA + 35 EF-Tu.GTP.glu1-tRNA + 24 EF-Tu.GTP.gly1-tRNA + EF-Tu.GTP.glyT-tRNA + 8 EF-Tu.GTP.glyU-tRNA + 15 EF-Tu.GTP.hisR-tRNA + 23 EF-Tu.GTP.ile1-tRNA + EF-Tu.GTP.ile2-tRNA + 33 EF-Tu.GTP.leu1-tRNA + 5 EF-Tu.GTP.leu2-tRNA + 13 EF-Tu.GTP.leuU-tRNA + 2 EF-Tu.GTP.leuW-tRNA + 6 EF-Tu.GTP.leuZ-tRNA + 14 EF-Tu.GTP.lys1-tRNA + 10 EF-Tu.GTP.met1-tRNA + 14 EF-Tu.GTP.phe1-tRNA + 13 EF-Tu.GTP.pro1-tRNA + 3 EF-Tu.GTP.proL-tRNA + 6 EF-Tu.GTP.proM-tRNA + 5 EF-Tu.GTP.ser1-tRNA + 2 EF-Tu.GTP.ser2-tRNA + 2 EF-Tu.GTP.ser3-tRNA + 3 EF-Tu.GTP.serT-tRNA + 8 EF-Tu.GTP.serV-tRNA + 9 EF-Tu.GTP.thr1-tRNA + 3 EF-Tu.GTP.thr2-tRNA + 13 EF-Tu.GTP.thr3-tRNA + EF-Tu.GTP.thrU-tRNA + 7 EF-Tu.GTP.trpT-tRNA + 5 EF-Tu.GTP.tyr1-tRNA + 17 EF-Tu.GTP.val1-tRNA + 5 EF-Tu.GTP.val2-tRNA + 7 EF-Tu.GTP.val3-tRNA + 2340 mg2 + rib_ini_b3868_1 -> rib_70_elo1_b3868_1_cplx. tl_elo_b3868_1_rib1, no gene assigned.
- 467 H2O + rib_70_elo1_b3868_1_cplx -> 467 EF-G.GDP + 467 EF-Tu.GDP + 39 ala1_tRNA + 10 ala2_tRNA + 32 arg1_tRNA + argU_tRNA + 5 argX_tRNA + 12 asn1_tRNA + 25 asp1_tRNA + 2 cysT_tRNA + fmet_tRNA + 23 gln1_tRNA + 6 gln2_tRNA + 34 glu1_tRNA + 24 gly1_tRNA + glyT_tRNA + 8 glyU_tRNA + 934 H+ + 15 hisR_tRNA + 23 ile1_tRNA + ile2_tRNA + 33 leu1_tRNA + 5 leu2_tRNA + 13 leuU_tRNA + 2 leuW_tRNA + 6 leuZ_tRNA + 14 lys1_tRNA + 10 met1_tRNA + 2340 mg2 + 14 phe1_tRNA + 934 Phosphate + 13 pro1_tRNA + 3 proL_tRNA + 6 proM_tRNA + rib_70_elo2_b3868_1_cplx + 5 ser1_tRNA + 2 ser2_tRNA + 2 ser3_tRNA + 3 serT_tRNA + 8 serV_tRNA + 9 thr1_tRNA + 3 thr2_tRNA + 13 thr3_tRNA + thrU_tRNA + 7 trpT_tRNA + 5 tyr1_tRNA + 17 val1_tRNA + 5 val2_tRNA + 7 val3_tRNA. tl_elo_b3868_1_rib2, no gene assigned.
- 12636 EF-G.GTP + 1053 EF-Tu.GTP.ala1-tRNA + 270 EF-Tu.GTP.ala2-tRNA + 864 EF-Tu.GTP.arg1-tRNA + 27 EF-Tu.GTP.argU-tRNA + 135 EF-Tu.GTP.argX-tRNA + 324 EF-Tu.GTP.asn1-tRNA + 675 EF-Tu.GTP.asp1-tRNA + 54 EF-Tu.GTP.cysT-tRNA + 621 EF-Tu.GTP.gln1-tRNA + 162 EF-Tu.GTP.gln2-tRNA + 945 EF-Tu.GTP.glu1-tRNA + 648 EF-Tu.GTP.gly1-tRNA + 27 EF-Tu.GTP.glyT-tRNA + 216 EF-Tu.GTP.glyU-tRNA + 405 EF-Tu.GTP.hisR-tRNA + 621 EF-Tu.GTP.ile1-tRNA + 27 EF-Tu.GTP.ile2-tRNA + 891 EF-Tu.GTP.leu1-tRNA + 135 EF-Tu.GTP.leu2-tRNA + 351 EF-Tu.GTP.leuU-tRNA + 54 EF-Tu.GTP.leuW-tRNA + 162 EF-Tu.GTP.leuZ-tRNA + 378 EF-Tu.GTP.lys1-tRNA + 270 EF-Tu.GTP.met1-tRNA + 378 EF-Tu.GTP.phe1-tRNA + 351 EF-Tu.GTP.pro1-tRNA + 81 EF-Tu.GTP.proL-tRNA + 162 EF-Tu.GTP.proM-tRNA + 135 EF-Tu.GTP.ser1-tRNA + 54 EF-Tu.GTP.ser2-tRNA + 54 EF-Tu.GTP.ser3-tRNA + 81 EF-Tu.GTP.serT-tRNA + 216 EF-Tu.GTP.serV-tRNA + 243 EF-Tu.GTP.thr1-tRNA + 81 EF-Tu.GTP.thr2-tRNA + 351 EF-Tu.GTP.thr3-tRNA + 27 EF-Tu.GTP.thrU-tRNA + 189 EF-Tu.GTP.trpT-tRNA + 135 EF-Tu.GTP.tyr1-tRNA + 459 EF-Tu.GTP.val1-tRNA + 135 EF-Tu.GTP.val2-tRNA + 189 EF-Tu.GTP.val3-tRNA + 63180 mg2 + rib_ini_b3868_27 -> rib_70_elo1_b3868_27_cplx. tl_elo_b3868_27_rib1, no gene assigned.
- 12609 H2O + rib_70_elo1_b3868_27_cplx -> 12609 EF-G.GDP + 12609 EF-Tu.GDP + 1053 ala1_tRNA + 270 ala2_tRNA + 864 arg1_tRNA + 27 argU_tRNA + 135 argX_tRNA + 324 asn1_tRNA + 675 asp1_tRNA + 54 cysT_tRNA + 27 fmet_tRNA + 621 gln1_tRNA + 162 gln2_tRNA + 918 glu1_tRNA + 648 gly1_tRNA + 27 glyT_tRNA + 216 glyU_tRNA + 25218 H+ + 405 hisR_tRNA + 621 ile1_tRNA + 27 ile2_tRNA + 891 leu1_tRNA + 135 leu2_tRNA + 351 leuU_tRNA + 54 leuW_tRNA + 162 leuZ_tRNA + 378 lys1_tRNA + 270 met1_tRNA + 63180 mg2 + 378 phe1_tRNA + 25218 Phosphate + 351 pro1_tRNA + 81 proL_tRNA + 162 proM_tRNA + rib_70_elo2_b3868_27_cplx + 135 ser1_tRNA + 54 ser2_tRNA + 54 ser3_tRNA + 81 serT_tRNA + 216 serV_tRNA + 243 thr1_tRNA + 81 thr2_tRNA + 351 thr3_tRNA + 27 thrU_tRNA + 189 trpT_tRNA + 135 tyr1_tRNA + 459 val1_tRNA + 135 val2_tRNA + 189 val3_tRNA. tl_elo_b3868_27_rib2, no gene assigned.
- 3480 EF-G.GTP + 200 EF-Tu.GTP.ala1-tRNA + 60 EF-Tu.GTP.ala2-tRNA + 190 EF-Tu.GTP.arg1-tRNA + 10 EF-Tu.GTP.argW-tRNA + 40 EF-Tu.GTP.argX-tRNA + 140 EF-Tu.GTP.asn1-tRNA + 200 EF-Tu.GTP.asp1-tRNA + 160 EF-Tu.GTP.gln1-tRNA + 70 EF-Tu.GTP.gln2-tRNA + 220 EF-Tu.GTP.glu1-tRNA + 180 EF-Tu.GTP.gly1-tRNA + 80 EF-Tu.GTP.glyU-tRNA + 100 EF-Tu.GTP.hisR-tRNA + 240 EF-Tu.GTP.ile1-tRNA + 250 EF-Tu.GTP.leu1-tRNA + 80 EF-Tu.GTP.leu2-tRNA + 70 EF-Tu.GTP.leuU-tRNA + 40 EF-Tu.GTP.leuW-tRNA + 90 EF-Tu.GTP.leuZ-tRNA + 70 EF-Tu.GTP.lys1-tRNA + 70 EF-Tu.GTP.met1-tRNA + 70 EF-Tu.GTP.phe1-tRNA + 130 EF-Tu.GTP.pro1-tRNA + 40 EF-Tu.GTP.pro2-tRNA + 30 EF-Tu.GTP.proL-tRNA + 20 EF-Tu.GTP.proM-tRNA + 20 EF-Tu.GTP.ser1-tRNA + 10 EF-Tu.GTP.ser2-tRNA + 40 EF-Tu.GTP.ser3-tRNA + 30 EF-Tu.GTP.serT-tRNA + 100 EF-Tu.GTP.serV-tRNA + 90 EF-Tu.GTP.thr1-tRNA + 60 EF-Tu.GTP.thr3-tRNA + 20 EF-Tu.GTP.thrU-tRNA + 10 EF-Tu.GTP.trpT-tRNA + 70 EF-Tu.GTP.tyr1-tRNA + 110 EF-Tu.GTP.val1-tRNA + 40 EF-Tu.GTP.val2-tRNA + 30 EF-Tu.GTP.val3-tRNA + 17400 mg2 + rib_ini_b3869_10 -> rib_70_elo1_b3869_10_cplx. tl_elo_b3869_10_rib1, no gene assigned.
- 3470 H2O + rib_70_elo1_b3869_10_cplx -> 3470 EF-G.GDP + 3470 EF-Tu.GDP + 200 ala1_tRNA + 60 ala2_tRNA + 190 arg1_tRNA + 10 argW_tRNA + 40 argX_tRNA + 140 asn1_tRNA + 200 asp1_tRNA + 10 fmet_tRNA + 160 gln1_tRNA + 70 gln2_tRNA + 220 glu1_tRNA + 180 gly1_tRNA + 80 glyU_tRNA + 6940 H+ + 100 hisR_tRNA + 240 ile1_tRNA + 250 leu1_tRNA + 80 leu2_tRNA + 70 leuU_tRNA + 40 leuW_tRNA + 90 leuZ_tRNA + 60 lys1_tRNA + 70 met1_tRNA + 17400 mg2 + 70 phe1_tRNA + 6940 Phosphate + 130 pro1_tRNA + 40 pro2_tRNA + 30 proL_tRNA + 20 proM_tRNA + rib_70_elo2_b3869_10_cplx + 20 ser1_tRNA + 10 ser2_tRNA + 40 ser3_tRNA + 30 serT_tRNA + 100 serV_tRNA + 90 thr1_tRNA + 60 thr3_tRNA + 20 thrU_tRNA + 10 trpT_tRNA + 70 tyr1_tRNA + 110 val1_tRNA + 40 val2_tRNA + 30 val3_tRNA. tl_elo_b3869_10_rib2, no gene assigned.
- 348 EF-G.GTP + 20 EF-Tu.GTP.ala1-tRNA + 6 EF-Tu.GTP.ala2-tRNA + 19 EF-Tu.GTP.arg1-tRNA + EF-Tu.GTP.argW-tRNA + 4 EF-Tu.GTP.argX-tRNA + 14 EF-Tu.GTP.asn1-tRNA + 20 EF-Tu.GTP.asp1-tRNA + 16 EF-Tu.GTP.gln1-tRNA + 7 EF-Tu.GTP.gln2-tRNA + 22 EF-Tu.GTP.glu1-tRNA + 18 EF-Tu.GTP.gly1-tRNA + 8 EF-Tu.GTP.glyU-tRNA + 10 EF-Tu.GTP.hisR-tRNA + 24 EF-Tu.GTP.ile1-tRNA + 25 EF-Tu.GTP.leu1-tRNA + 8 EF-Tu.GTP.leu2-tRNA + 7 EF-Tu.GTP.leuU-tRNA + 4 EF-Tu.GTP.leuW-tRNA + 9 EF-Tu.GTP.leuZ-tRNA + 7 EF-Tu.GTP.lys1-tRNA + 7 EF-Tu.GTP.met1-tRNA + 7 EF-Tu.GTP.phe1-tRNA + 13 EF-Tu.GTP.pro1-tRNA + 4 EF-Tu.GTP.pro2-tRNA + 3 EF-Tu.GTP.proL-tRNA + 2 EF-Tu.GTP.proM-tRNA + 2 EF-Tu.GTP.ser1-tRNA + EF-Tu.GTP.ser2-tRNA + 4 EF-Tu.GTP.ser3-tRNA + 3 EF-Tu.GTP.serT-tRNA + 10 EF-Tu.GTP.serV-tRNA + 9 EF-Tu.GTP.thr1-tRNA + 6 EF-Tu.GTP.thr3-tRNA + 2 EF-Tu.GTP.thrU-tRNA + EF-Tu.GTP.trpT-tRNA + 7 EF-Tu.GTP.tyr1-tRNA + 11 EF-Tu.GTP.val1-tRNA + 4 EF-Tu.GTP.val2-tRNA + 3 EF-Tu.GTP.val3-tRNA + 1740 mg2 + rib_ini_b3869_1 -> rib_70_elo1_b3869_1_cplx. tl_elo_b3869_1_rib1, no gene assigned.
- 347 H2O + rib_70_elo1_b3869_1_cplx -> 347 EF-G.GDP + 347 EF-Tu.GDP + 20 ala1_tRNA + 6 ala2_tRNA + 19 arg1_tRNA + argW_tRNA + 4 argX_tRNA + 14 asn1_tRNA + 20 asp1_tRNA + fmet_tRNA + 16 gln1_tRNA + 7 gln2_tRNA + 22 glu1_tRNA + 18 gly1_tRNA + 8 glyU_tRNA + 694 H+ + 10 hisR_tRNA + 24 ile1_tRNA + 25 leu1_tRNA + 8 leu2_tRNA + 7 leuU_tRNA + 4 leuW_tRNA + 9 leuZ_tRNA + 6 lys1_tRNA + 7 met1_tRNA + 1740 mg2 + 7 phe1_tRNA + 694 Phosphate + 13 pro1_tRNA + 4 pro2_tRNA + 3 proL_tRNA + 2 proM_tRNA + rib_70_elo2_b3869_1_cplx + 2 ser1_tRNA + ser2_tRNA + 4 ser3_tRNA + 3 serT_tRNA + 10 serV_tRNA + 9 thr1_tRNA + 6 thr3_tRNA + 2 thrU_tRNA + trpT_tRNA + 7 tyr1_tRNA + 11 val1_tRNA + 4 val2_tRNA + 3 val3_tRNA. tl_elo_b3869_1_rib2, no gene assigned.
- 6960 EF-G.GTP + 400 EF-Tu.GTP.ala1-tRNA + 120 EF-Tu.GTP.ala2-tRNA + 380 EF-Tu.GTP.arg1-tRNA + 20 EF-Tu.GTP.argW-tRNA + 80 EF-Tu.GTP.argX-tRNA + 280 EF-Tu.GTP.asn1-tRNA + 400 EF-Tu.GTP.asp1-tRNA + 320 EF-Tu.GTP.gln1-tRNA + 140 EF-Tu.GTP.gln2-tRNA + 440 EF-Tu.GTP.glu1-tRNA + 360 EF-Tu.GTP.gly1-tRNA + 160 EF-Tu.GTP.glyU-tRNA + 200 EF-Tu.GTP.hisR-tRNA + 480 EF-Tu.GTP.ile1-tRNA + 500 EF-Tu.GTP.leu1-tRNA + 160 EF-Tu.GTP.leu2-tRNA + 140 EF-Tu.GTP.leuU-tRNA + 80 EF-Tu.GTP.leuW-tRNA + 180 EF-Tu.GTP.leuZ-tRNA + 140 EF-Tu.GTP.lys1-tRNA + 140 EF-Tu.GTP.met1-tRNA + 140 EF-Tu.GTP.phe1-tRNA + 260 EF-Tu.GTP.pro1-tRNA + 80 EF-Tu.GTP.pro2-tRNA + 60 EF-Tu.GTP.proL-tRNA + 40 EF-Tu.GTP.proM-tRNA + 40 EF-Tu.GTP.ser1-tRNA + 20 EF-Tu.GTP.ser2-tRNA + 80 EF-Tu.GTP.ser3-tRNA + 60 EF-Tu.GTP.serT-tRNA + 200 EF-Tu.GTP.serV-tRNA + 180 EF-Tu.GTP.thr1-tRNA + 120 EF-Tu.GTP.thr3-tRNA + 40 EF-Tu.GTP.thrU-tRNA + 20 EF-Tu.GTP.trpT-tRNA + 140 EF-Tu.GTP.tyr1-tRNA + 220 EF-Tu.GTP.val1-tRNA + 80 EF-Tu.GTP.val2-tRNA + 60 EF-Tu.GTP.val3-tRNA + 34800 mg2 + rib_ini_b3869_20 -> rib_70_elo1_b3869_20_cplx. tl_elo_b3869_20_rib1, no gene assigned.
- 6940 H2O + rib_70_elo1_b3869_20_cplx -> 6940 EF-G.GDP + 6940 EF-Tu.GDP + 400 ala1_tRNA + 120 ala2_tRNA + 380 arg1_tRNA + 20 argW_tRNA + 80 argX_tRNA + 280 asn1_tRNA + 400 asp1_tRNA + 20 fmet_tRNA + 320 gln1_tRNA + 140 gln2_tRNA + 440 glu1_tRNA + 360 gly1_tRNA + 160 glyU_tRNA + 13880 H+ + 200 hisR_tRNA + 480 ile1_tRNA + 500 leu1_tRNA + 160 leu2_tRNA + 140 leuU_tRNA + 80 leuW_tRNA + 180 leuZ_tRNA + 120 lys1_tRNA + 140 met1_tRNA + 34800 mg2 + 140 phe1_tRNA + 13880 Phosphate + 260 pro1_tRNA + 80 pro2_tRNA + 60 proL_tRNA + 40 proM_tRNA + rib_70_elo2_b3869_20_cplx + 40 ser1_tRNA + 20 ser2_tRNA + 80 ser3_tRNA + 60 serT_tRNA + 200 serV_tRNA + 180 thr1_tRNA + 120 thr3_tRNA + 40 thrU_tRNA + 20 trpT_tRNA + 140 tyr1_tRNA + 220 val1_tRNA + 80 val2_tRNA + 60 val3_tRNA. tl_elo_b3869_20_rib2, no gene assigned.
- 6084 EF-G.GTP + 468 EF-Tu.GTP.ala1-tRNA + 117 EF-Tu.GTP.ala2-tRNA + 299 EF-Tu.GTP.arg1-tRNA + 247 EF-Tu.GTP.asn1-tRNA + 403 EF-Tu.GTP.asp1-tRNA + 52 EF-Tu.GTP.cysT-tRNA + 104 EF-Tu.GTP.gln1-tRNA + 26 EF-Tu.GTP.gln2-tRNA + 468 EF-Tu.GTP.glu1-tRNA + 442 EF-Tu.GTP.gly1-tRNA + 13 EF-Tu.GTP.glyT-tRNA + 13 EF-Tu.GTP.glyU-tRNA + 208 EF-Tu.GTP.hisR-tRNA + 351 EF-Tu.GTP.ile1-tRNA + 377 EF-Tu.GTP.leu1-tRNA + 13 EF-Tu.GTP.leu2-tRNA + 26 EF-Tu.GTP.leuU-tRNA + 312 EF-Tu.GTP.lys1-tRNA + 208 EF-Tu.GTP.met1-tRNA + 299 EF-Tu.GTP.phe1-tRNA + 234 EF-Tu.GTP.pro1-tRNA + 39 EF-Tu.GTP.pro2-tRNA + 78 EF-Tu.GTP.proM-tRNA + 156 EF-Tu.GTP.ser1-tRNA + 156 EF-Tu.GTP.ser2-tRNA + 26 EF-Tu.GTP.ser3-tRNA + 13 EF-Tu.GTP.serT-tRNA + 13 EF-Tu.GTP.serV-tRNA + 169 EF-Tu.GTP.thr1-tRNA + 78 EF-Tu.GTP.thr2-tRNA + 13 EF-Tu.GTP.thr3-tRNA + 26 EF-Tu.GTP.trpT-tRNA + 221 EF-Tu.GTP.tyr1-tRNA + 273 EF-Tu.GTP.val1-tRNA + 39 EF-Tu.GTP.val2-tRNA + 104 EF-Tu.GTP.val3-tRNA + 30420 mg2 + rib_ini_b3870_13 -> rib_70_elo1_b3870_13_cplx. tl_elo_b3870_13_rib1, no gene assigned.
- 6071 H2O + rib_70_elo1_b3870_13_cplx -> 6071 EF-G.GDP + 6071 EF-Tu.GDP + 468 ala1_tRNA + 117 ala2_tRNA + 299 arg1_tRNA + 247 asn1_tRNA + 403 asp1_tRNA + 52 cysT_tRNA + 13 fmet_tRNA + 104 gln1_tRNA + 26 gln2_tRNA + 468 glu1_tRNA + 442 gly1_tRNA + 13 glyT_tRNA + 13 glyU_tRNA + 12142 H+ + 208 hisR_tRNA + 351 ile1_tRNA + 377 leu1_tRNA + 13 leu2_tRNA + 26 leuU_tRNA + 312 lys1_tRNA + 208 met1_tRNA + 30420 mg2 + 299 phe1_tRNA + 12142 Phosphate + 234 pro1_tRNA + 39 pro2_tRNA + 78 proM_tRNA + rib_70_elo2_b3870_13_cplx + 156 ser1_tRNA + 156 ser2_tRNA + 26 ser3_tRNA + 13 serT_tRNA + 13 serV_tRNA + 169 thr1_tRNA + 78 thr2_tRNA + 13 thr3_tRNA + 26 trpT_tRNA + 221 tyr1_tRNA + 273 val1_tRNA + 26 val2_tRNA + 104 val3_tRNA. tl_elo_b3870_13_rib2, no gene assigned.
- 468 EF-G.GTP + 36 EF-Tu.GTP.ala1-tRNA + 9 EF-Tu.GTP.ala2-tRNA + 23 EF-Tu.GTP.arg1-tRNA + 19 EF-Tu.GTP.asn1-tRNA + 31 EF-Tu.GTP.asp1-tRNA + 4 EF-Tu.GTP.cysT-tRNA + 8 EF-Tu.GTP.gln1-tRNA + 2 EF-Tu.GTP.gln2-tRNA + 36 EF-Tu.GTP.glu1-tRNA + 34 EF-Tu.GTP.gly1-tRNA + EF-Tu.GTP.glyT-tRNA + EF-Tu.GTP.glyU-tRNA + 16 EF-Tu.GTP.hisR-tRNA + 27 EF-Tu.GTP.ile1-tRNA + 29 EF-Tu.GTP.leu1-tRNA + EF-Tu.GTP.leu2-tRNA + 2 EF-Tu.GTP.leuU-tRNA + 24 EF-Tu.GTP.lys1-tRNA + 16 EF-Tu.GTP.met1-tRNA + 23 EF-Tu.GTP.phe1-tRNA + 18 EF-Tu.GTP.pro1-tRNA + 3 EF-Tu.GTP.pro2-tRNA + 6 EF-Tu.GTP.proM-tRNA + 12 EF-Tu.GTP.ser1-tRNA + 12 EF-Tu.GTP.ser2-tRNA + 2 EF-Tu.GTP.ser3-tRNA + EF-Tu.GTP.serT-tRNA + EF-Tu.GTP.serV-tRNA + 13 EF-Tu.GTP.thr1-tRNA + 6 EF-Tu.GTP.thr2-tRNA + EF-Tu.GTP.thr3-tRNA + 2 EF-Tu.GTP.trpT-tRNA + 17 EF-Tu.GTP.tyr1-tRNA + 21 EF-Tu.GTP.val1-tRNA + 3 EF-Tu.GTP.val2-tRNA + 8 EF-Tu.GTP.val3-tRNA + 2340 mg2 + rib_ini_b3870_1 -> rib_70_elo1_b3870_1_cplx. tl_elo_b3870_1_rib1, no gene assigned.
- 467 H2O + rib_70_elo1_b3870_1_cplx -> 467 EF-G.GDP + 467 EF-Tu.GDP + 36 ala1_tRNA + 9 ala2_tRNA + 23 arg1_tRNA + 19 asn1_tRNA + 31 asp1_tRNA + 4 cysT_tRNA + fmet_tRNA + 8 gln1_tRNA + 2 gln2_tRNA + 36 glu1_tRNA + 34 gly1_tRNA + glyT_tRNA + glyU_tRNA + 934 H+ + 16 hisR_tRNA + 27 ile1_tRNA + 29 leu1_tRNA + leu2_tRNA + 2 leuU_tRNA + 24 lys1_tRNA + 16 met1_tRNA + 2340 mg2 + 23 phe1_tRNA + 934 Phosphate + 18 pro1_tRNA + 3 pro2_tRNA + 6 proM_tRNA + rib_70_elo2_b3870_1_cplx + 12 ser1_tRNA + 12 ser2_tRNA + 2 ser3_tRNA + serT_tRNA + serV_tRNA + 13 thr1_tRNA + 6 thr2_tRNA + thr3_tRNA + 2 trpT_tRNA + 17 tyr1_tRNA + 21 val1_tRNA + 2 val2_tRNA + 8 val3_tRNA. tl_elo_b3870_1_rib2, no gene assigned.
- 12636 EF-G.GTP + 972 EF-Tu.GTP.ala1-tRNA + 243 EF-Tu.GTP.ala2-tRNA + 621 EF-Tu.GTP.arg1-tRNA + 513 EF-Tu.GTP.asn1-tRNA + 837 EF-Tu.GTP.asp1-tRNA + 108 EF-Tu.GTP.cysT-tRNA + 216 EF-Tu.GTP.gln1-tRNA + 54 EF-Tu.GTP.gln2-tRNA + 972 EF-Tu.GTP.glu1-tRNA + 918 EF-Tu.GTP.gly1-tRNA + 27 EF-Tu.GTP.glyT-tRNA + 27 EF-Tu.GTP.glyU-tRNA + 432 EF-Tu.GTP.hisR-tRNA + 729 EF-Tu.GTP.ile1-tRNA + 783 EF-Tu.GTP.leu1-tRNA + 27 EF-Tu.GTP.leu2-tRNA + 54 EF-Tu.GTP.leuU-tRNA + 648 EF-Tu.GTP.lys1-tRNA + 432 EF-Tu.GTP.met1-tRNA + 621 EF-Tu.GTP.phe1-tRNA + 486 EF-Tu.GTP.pro1-tRNA + 81 EF-Tu.GTP.pro2-tRNA + 162 EF-Tu.GTP.proM-tRNA + 324 EF-Tu.GTP.ser1-tRNA + 324 EF-Tu.GTP.ser2-tRNA + 54 EF-Tu.GTP.ser3-tRNA + 27 EF-Tu.GTP.serT-tRNA + 27 EF-Tu.GTP.serV-tRNA + 351 EF-Tu.GTP.thr1-tRNA + 162 EF-Tu.GTP.thr2-tRNA + 27 EF-Tu.GTP.thr3-tRNA + 54 EF-Tu.GTP.trpT-tRNA + 459 EF-Tu.GTP.tyr1-tRNA + 567 EF-Tu.GTP.val1-tRNA + 81 EF-Tu.GTP.val2-tRNA + 216 EF-Tu.GTP.val3-tRNA + 63180 mg2 + rib_ini_b3870_27 -> rib_70_elo1_b3870_27_cplx. tl_elo_b3870_27_rib1, no gene assigned.
- 12609 H2O + rib_70_elo1_b3870_27_cplx -> 12609 EF-G.GDP + 12609 EF-Tu.GDP + 972 ala1_tRNA + 243 ala2_tRNA + 621 arg1_tRNA + 513 asn1_tRNA + 837 asp1_tRNA + 108 cysT_tRNA + 27 fmet_tRNA + 216 gln1_tRNA + 54 gln2_tRNA + 972 glu1_tRNA + 918 gly1_tRNA + 27 glyT_tRNA + 27 glyU_tRNA + 25218 H+ + 432 hisR_tRNA + 729 ile1_tRNA + 783 leu1_tRNA + 27 leu2_tRNA + 54 leuU_tRNA + 648 lys1_tRNA + 432 met1_tRNA + 63180 mg2 + 621 phe1_tRNA + 25218 Phosphate + 486 pro1_tRNA + 81 pro2_tRNA + 162 proM_tRNA + rib_70_elo2_b3870_27_cplx + 324 ser1_tRNA + 324 ser2_tRNA + 54 ser3_tRNA + 27 serT_tRNA + 27 serV_tRNA + 351 thr1_tRNA + 162 thr2_tRNA + 27 thr3_tRNA + 54 trpT_tRNA + 459 tyr1_tRNA + 567 val1_tRNA + 54 val2_tRNA + 216 val3_tRNA. tl_elo_b3870_27_rib2, no gene assigned.
- 2977 EF-G.GTP + 78 EF-Tu.GTP.ala1-tRNA + 26 EF-Tu.GTP.ala2-tRNA + 143 EF-Tu.GTP.arg1-tRNA + 13 EF-Tu.GTP.argW-tRNA + 312 EF-Tu.GTP.asn1-tRNA + 169 EF-Tu.GTP.asp1-tRNA + 52 EF-Tu.GTP.gln1-tRNA + 13 EF-Tu.GTP.gln2-tRNA + 195 EF-Tu.GTP.glu1-tRNA + 156 EF-Tu.GTP.gly1-tRNA + 13 EF-Tu.GTP.glyT-tRNA + 39 EF-Tu.GTP.glyU-tRNA + 91 EF-Tu.GTP.hisR-tRNA + 169 EF-Tu.GTP.ile1-tRNA + 13 EF-Tu.GTP.ile2-tRNA + 52 EF-Tu.GTP.leu1-tRNA + 26 EF-Tu.GTP.leu2-tRNA + 26 EF-Tu.GTP.leuU-tRNA + 26 EF-Tu.GTP.leuW-tRNA + 91 EF-Tu.GTP.leuZ-tRNA + 143 EF-Tu.GTP.lys1-tRNA + 52 EF-Tu.GTP.met1-tRNA + 195 EF-Tu.GTP.phe1-tRNA + 26 EF-Tu.GTP.pro1-tRNA + 13 EF-Tu.GTP.pro2-tRNA + 13 EF-Tu.GTP.proL-tRNA + 39 EF-Tu.GTP.proM-tRNA + 26 EF-Tu.GTP.ser1-tRNA + 39 EF-Tu.GTP.ser2-tRNA + 26 EF-Tu.GTP.ser3-tRNA + 13 EF-Tu.GTP.serT-tRNA + 65 EF-Tu.GTP.serV-tRNA + 117 EF-Tu.GTP.thr1-tRNA + 13 EF-Tu.GTP.thr2-tRNA + 13 EF-Tu.GTP.thr3-tRNA + 39 EF-Tu.GTP.thrU-tRNA + 78 EF-Tu.GTP.trpT-tRNA + 234 EF-Tu.GTP.tyr1-tRNA + 78 EF-Tu.GTP.val1-tRNA + 39 EF-Tu.GTP.val2-tRNA + 13 EF-Tu.GTP.val3-tRNA + 14885 mg2 + rib_ini_b3875_13 -> rib_70_elo1_b3875_13_cplx. tl_elo_b3875_13_rib1, no gene assigned.
- 2964 H2O + rib_70_elo1_b3875_13_cplx -> 2964 EF-G.GDP + 2964 EF-Tu.GDP + 78 ala1_tRNA + 26 ala2_tRNA + 143 arg1_tRNA + 13 argW_tRNA + 312 asn1_tRNA + 169 asp1_tRNA + 13 fmet_tRNA + 52 gln1_tRNA + 13 gln2_tRNA + 195 glu1_tRNA + 156 gly1_tRNA + 13 glyT_tRNA + 39 glyU_tRNA + 5928 H+ + 91 hisR_tRNA + 169 ile1_tRNA + 13 ile2_tRNA + 52 leu1_tRNA + 26 leu2_tRNA + 26 leuU_tRNA + 26 leuW_tRNA + 91 leuZ_tRNA + 143 lys1_tRNA + 52 met1_tRNA + 14885 mg2 + 182 phe1_tRNA + 5928 Phosphate + 26 pro1_tRNA + 13 pro2_tRNA + 13 proL_tRNA + 39 proM_tRNA + rib_70_elo2_b3875_13_cplx + 26 ser1_tRNA + 39 ser2_tRNA + 26 ser3_tRNA + 13 serT_tRNA + 65 serV_tRNA + 117 thr1_tRNA + 13 thr2_tRNA + 13 thr3_tRNA + 39 thrU_tRNA + 78 trpT_tRNA + 234 tyr1_tRNA + 78 val1_tRNA + 39 val2_tRNA + 13 val3_tRNA. tl_elo_b3875_13_rib2, no gene assigned.
- 229 EF-G.GTP + 6 EF-Tu.GTP.ala1-tRNA + 2 EF-Tu.GTP.ala2-tRNA + 11 EF-Tu.GTP.arg1-tRNA + EF-Tu.GTP.argW-tRNA + 24 EF-Tu.GTP.asn1-tRNA + 13 EF-Tu.GTP.asp1-tRNA + 4 EF-Tu.GTP.gln1-tRNA + EF-Tu.GTP.gln2-tRNA + 15 EF-Tu.GTP.glu1-tRNA + 12 EF-Tu.GTP.gly1-tRNA + EF-Tu.GTP.glyT-tRNA + 3 EF-Tu.GTP.glyU-tRNA + 7 EF-Tu.GTP.hisR-tRNA + 13 EF-Tu.GTP.ile1-tRNA + EF-Tu.GTP.ile2-tRNA + 4 EF-Tu.GTP.leu1-tRNA + 2 EF-Tu.GTP.leu2-tRNA + 2 EF-Tu.GTP.leuU-tRNA + 2 EF-Tu.GTP.leuW-tRNA + 7 EF-Tu.GTP.leuZ-tRNA + 11 EF-Tu.GTP.lys1-tRNA + 4 EF-Tu.GTP.met1-tRNA + 15 EF-Tu.GTP.phe1-tRNA + 2 EF-Tu.GTP.pro1-tRNA + EF-Tu.GTP.pro2-tRNA + EF-Tu.GTP.proL-tRNA + 3 EF-Tu.GTP.proM-tRNA + 2 EF-Tu.GTP.ser1-tRNA + 3 EF-Tu.GTP.ser2-tRNA + 2 EF-Tu.GTP.ser3-tRNA + EF-Tu.GTP.serT-tRNA + 5 EF-Tu.GTP.serV-tRNA + 9 EF-Tu.GTP.thr1-tRNA + EF-Tu.GTP.thr2-tRNA + EF-Tu.GTP.thr3-tRNA + 3 EF-Tu.GTP.thrU-tRNA + 6 EF-Tu.GTP.trpT-tRNA + 18 EF-Tu.GTP.tyr1-tRNA + 6 EF-Tu.GTP.val1-tRNA + 3 EF-Tu.GTP.val2-tRNA + EF-Tu.GTP.val3-tRNA + 1145 mg2 + rib_ini_b3875_1 -> rib_70_elo1_b3875_1_cplx. tl_elo_b3875_1_rib1, no gene assigned.
- 228 H2O + rib_70_elo1_b3875_1_cplx -> 228 EF-G.GDP + 228 EF-Tu.GDP + 6 ala1_tRNA + 2 ala2_tRNA + 11 arg1_tRNA + argW_tRNA + 24 asn1_tRNA + 13 asp1_tRNA + fmet_tRNA + 4 gln1_tRNA + gln2_tRNA + 15 glu1_tRNA + 12 gly1_tRNA + glyT_tRNA + 3 glyU_tRNA + 456 H+ + 7 hisR_tRNA + 13 ile1_tRNA + ile2_tRNA + 4 leu1_tRNA + 2 leu2_tRNA + 2 leuU_tRNA + 2 leuW_tRNA + 7 leuZ_tRNA + 11 lys1_tRNA + 4 met1_tRNA + 1145 mg2 + 14 phe1_tRNA + 456 Phosphate + 2 pro1_tRNA + pro2_tRNA + proL_tRNA + 3 proM_tRNA + rib_70_elo2_b3875_1_cplx + 2 ser1_tRNA + 3 ser2_tRNA + 2 ser3_tRNA + serT_tRNA + 5 serV_tRNA + 9 thr1_tRNA + thr2_tRNA + thr3_tRNA + 3 thrU_tRNA + 6 trpT_tRNA + 18 tyr1_tRNA + 6 val1_tRNA + 3 val2_tRNA + val3_tRNA. tl_elo_b3875_1_rib2, no gene assigned.
- 1374 EF-G.GTP + 36 EF-Tu.GTP.ala1-tRNA + 12 EF-Tu.GTP.ala2-tRNA + 66 EF-Tu.GTP.arg1-tRNA + 6 EF-Tu.GTP.argW-tRNA + 144 EF-Tu.GTP.asn1-tRNA + 78 EF-Tu.GTP.asp1-tRNA + 24 EF-Tu.GTP.gln1-tRNA + 6 EF-Tu.GTP.gln2-tRNA + 90 EF-Tu.GTP.glu1-tRNA + 72 EF-Tu.GTP.gly1-tRNA + 6 EF-Tu.GTP.glyT-tRNA + 18 EF-Tu.GTP.glyU-tRNA + 42 EF-Tu.GTP.hisR-tRNA + 78 EF-Tu.GTP.ile1-tRNA + 6 EF-Tu.GTP.ile2-tRNA + 24 EF-Tu.GTP.leu1-tRNA + 12 EF-Tu.GTP.leu2-tRNA + 12 EF-Tu.GTP.leuU-tRNA + 12 EF-Tu.GTP.leuW-tRNA + 42 EF-Tu.GTP.leuZ-tRNA + 66 EF-Tu.GTP.lys1-tRNA + 24 EF-Tu.GTP.met1-tRNA + 90 EF-Tu.GTP.phe1-tRNA + 12 EF-Tu.GTP.pro1-tRNA + 6 EF-Tu.GTP.pro2-tRNA + 6 EF-Tu.GTP.proL-tRNA + 18 EF-Tu.GTP.proM-tRNA + 12 EF-Tu.GTP.ser1-tRNA + 18 EF-Tu.GTP.ser2-tRNA + 12 EF-Tu.GTP.ser3-tRNA + 6 EF-Tu.GTP.serT-tRNA + 30 EF-Tu.GTP.serV-tRNA + 54 EF-Tu.GTP.thr1-tRNA + 6 EF-Tu.GTP.thr2-tRNA + 6 EF-Tu.GTP.thr3-tRNA + 18 EF-Tu.GTP.thrU-tRNA + 36 EF-Tu.GTP.trpT-tRNA + 108 EF-Tu.GTP.tyr1-tRNA + 36 EF-Tu.GTP.val1-tRNA + 18 EF-Tu.GTP.val2-tRNA + 6 EF-Tu.GTP.val3-tRNA + 6870 mg2 + rib_ini_b3875_6 -> rib_70_elo1_b3875_6_cplx. tl_elo_b3875_6_rib1, no gene assigned.
- 1368 H2O + rib_70_elo1_b3875_6_cplx -> 1368 EF-G.GDP + 1368 EF-Tu.GDP + 36 ala1_tRNA + 12 ala2_tRNA + 66 arg1_tRNA + 6 argW_tRNA + 144 asn1_tRNA + 78 asp1_tRNA + 6 fmet_tRNA + 24 gln1_tRNA + 6 gln2_tRNA + 90 glu1_tRNA + 72 gly1_tRNA + 6 glyT_tRNA + 18 glyU_tRNA + 2736 H+ + 42 hisR_tRNA + 78 ile1_tRNA + 6 ile2_tRNA + 24 leu1_tRNA + 12 leu2_tRNA + 12 leuU_tRNA + 12 leuW_tRNA + 42 leuZ_tRNA + 66 lys1_tRNA + 24 met1_tRNA + 6870 mg2 + 84 phe1_tRNA + 2736 Phosphate + 12 pro1_tRNA + 6 pro2_tRNA + 6 proL_tRNA + 18 proM_tRNA + rib_70_elo2_b3875_6_cplx + 12 ser1_tRNA + 18 ser2_tRNA + 12 ser3_tRNA + 6 serT_tRNA + 30 serV_tRNA + 54 thr1_tRNA + 6 thr2_tRNA + 6 thr3_tRNA + 18 thrU_tRNA + 36 trpT_tRNA + 108 tyr1_tRNA + 36 val1_tRNA + 18 val2_tRNA + 6 val3_tRNA. tl_elo_b3875_6_rib2, no gene assigned.
- 2178 EF-G.GTP + 143 EF-Tu.GTP.ala1-tRNA + 44 EF-Tu.GTP.ala2-tRNA + 110 EF-Tu.GTP.arg1-tRNA + 77 EF-Tu.GTP.asn1-tRNA + 154 EF-Tu.GTP.asp1-tRNA + 22 EF-Tu.GTP.cysT-tRNA + 77 EF-Tu.GTP.gln1-tRNA + 11 EF-Tu.GTP.gln2-tRNA + 165 EF-Tu.GTP.glu1-tRNA + 44 EF-Tu.GTP.gly1-tRNA + 22 EF-Tu.GTP.glyT-tRNA + 44 EF-Tu.GTP.glyU-tRNA + 110 EF-Tu.GTP.hisR-tRNA + 143 EF-Tu.GTP.ile1-tRNA + 11 EF-Tu.GTP.ile2-tRNA + 110 EF-Tu.GTP.leu1-tRNA + 11 EF-Tu.GTP.leu2-tRNA + 33 EF-Tu.GTP.leuU-tRNA + 22 EF-Tu.GTP.leuW-tRNA + 33 EF-Tu.GTP.leuZ-tRNA + 77 EF-Tu.GTP.lys1-tRNA + 44 EF-Tu.GTP.met1-tRNA + 132 EF-Tu.GTP.phe1-tRNA + 66 EF-Tu.GTP.pro1-tRNA + 11 EF-Tu.GTP.pro2-tRNA + 11 EF-Tu.GTP.proL-tRNA + 11 EF-Tu.GTP.ser1-tRNA + 11 EF-Tu.GTP.ser2-tRNA + 22 EF-Tu.GTP.ser3-tRNA + 11 EF-Tu.GTP.serT-tRNA + 66 EF-Tu.GTP.serV-tRNA + 66 EF-Tu.GTP.thr1-tRNA + 22 EF-Tu.GTP.thr3-tRNA + 33 EF-Tu.GTP.trpT-tRNA + 66 EF-Tu.GTP.tyr1-tRNA + 99 EF-Tu.GTP.val1-tRNA + 22 EF-Tu.GTP.val2-tRNA + 22 EF-Tu.GTP.val3-tRNA + 10890 mg2 + rib_ini_b3885_11 -> rib_70_elo1_b3885_11_cplx. tl_elo_b3885_11_rib1, no gene assigned.